Path2Models BMID000000142435: Pyrimidine metabolism
Organism: Serratia marcescens FGI94
72 reactions and 56 genes.
The model assigns no subsystems; reactions are grouped by the KEGG pathway of their KEGG reaction, so a group may be only a fragment of its pathway. Arrows are two-way because the pipeline did not curate directions.

reaction | equation | compartment | EC | gene rule | PMID
ATP:UMP phosphotransferase | UDP + ADP <=> ATP + UMP(2-) | intracellular | 2.7.4.14, 2.7.4.22, 2.7.4.25, 2.7.4.4 | D781_3526 or D781_1614 | -
UMP:diphosphate phospho-alpha-D-ribosyltransferase | uracil + 5-phosphoribosyl diphosphate <=> diphosphate(3-) + UMP(2-) | intracellular | 2.4.2.9 | D781_3292 | -
Orotidine-5'-phosphate:diphosphate phospho-alpha-D-ribosyl-transferase | orotate + 5-phosphoribosyl diphosphate <=> diphosphate(3-) + orotidine 5'-phosphate(3-) | intracellular | 2.4.2.10 | D781_4512 | -
orotidine-5'-phosphate carboxy-lyase (UMP-forming) | H(+) + orotidine 5'-phosphate(3-) <=> CO(2) + UMP(2-) | intracellular | 4.1.1.23 | D781_2397 | -
ATP:uridine 5'-phosphotransferase | H(+) + ADP + UMP(2-) <=> uridine + ATP | intracellular | 2.7.1.48 | D781_1483 | -
UTP:uridine 5'-phosphotransferase | 2 H(+) + UDP + UMP(2-) <=> UTP (3-) + uridine | intracellular | 2.7.1.48 | D781_1483 | -
GTP:uridine 5'-phosphotransferase | H(+) + uridine + GTP <=> H(+) + GDP(2-) + UMP(2-) | intracellular | 2.7.1.48 | D781_1483 | -
GTP:cytidine 5'-phosphotransferase | H(+) + cytidine + GTP <=> H(+) + GDP(2-) + CMP | intracellular | 2.7.1.-, 2.7.1.48 | D781_1483 | -
ITP:uridine 5'-phosphotransferase | 2 H(+) + UMP(2-) + IDP <=> uridine + ITP(3-) | intracellular | 2.7.1.48 | D781_1483 | -
ITP:cytidine 5'-phosphotransferase | 2 H(+) + CMP + IDP <=> cytidine + ITP(3-) | intracellular | 2.7.1.48 | D781_1483 | -
ATP:cytidine 5'-phosphotransferase | H(+) + CMP + ADP <=> ATP + cytidine | intracellular | 2.7.1.-, 2.7.1.48, 2.7.1.76 | D781_1483 | -
UTP:cytidine 5'-phosphotransferase | 2 H(+) + UDP + CMP <=> UTP (3-) + cytidine | intracellular | 2.7.1.48 | D781_1483 | -
dATP:cytidine 5'-phosphotransferase | H(+) + CMP + dADP <=> dATP + cytidine | intracellular | 2.7.1.48 | D781_1483 | -
dGTP:cytidine 5'-phosphotransferase | 2 H(+) + CMP + dGDP <=> cytidine + dGTP(3-) | intracellular | 2.7.1.48 | D781_1483 | -
dTTP:cytidine 5'-phosphotransferase | 2 H(+) + dTDP + CMP <=> cytidine + dTTP(3-) | intracellular | 2.7.1.48 | D781_1483 | -
dCTP:cytidine 5'-phosphotransferase | 2 H(+) + CMP + dCDP <=> cytidine + dCTP(3-) | intracellular | 2.7.1.48 | D781_1483 | -
dUTP:cytidine 5'-phosphotransferase | 2 H(+) + CMP + dUDP <=> cytidine + dUTP(3-) | intracellular | 2.7.1.48 | D781_1483 | -
Cytidine-5'-monophosphate phosphohydrolase | H2O + CMP <=> cytidine + phosphate | intracellular | 3.1.3.1, 3.1.3.2, 3.1.3.5 | D781_0516 or D781_0783 or D781_1070 or D781_3101 | -
Cytidine aminohydrolase | H(+) + H2O + cytidine <=> NH4(+) + uridine | intracellular | 3.5.4.5 | D781_1476 | -
CTP aminohydrolase | H(+) + H2O + CTP(3-) <=> UTP (3-) + NH4(+) | intracellular | 3.5.4.13 | D781_1484 | -
UTP:ammonia ligase (ADP-forming) | 2 H(+) + CTP(3-) + ADP + phosphate <=> UTP (3-) + NH4(+) + ATP | intracellular | 6.3.4.2 | D781_0755 | -
dCTP aminohydrolase | H(+) + H2O + dCTP(3-) <=> NH4(+) + dUTP(3-) | intracellular | 3.5.4.13, 3.5.4.14 | D781_1484 | -
dUTP:uridine 5'-phosphotransferase | 2 H(+) + dUDP + UMP(2-) <=> uridine + dUTP(3-) | intracellular | 2.7.1.48 | D781_1483 | -
2'-Deoxyuridine 5'-triphosphate:oxydized-thioredoxin 2'-oxidoreductase | thioredoxin disulfide + H2O + dUTP(3-) <=> UTP (3-) + thioredoxin | intracellular | 1.17.4.2 | D781_0445 | -
2'-Deoxyuridine 5'-diphosphate:oxidized-thioredoxin 2'-oxidoreductase | thioredoxin + UDP <=> thioredoxin disulfide + H2O + dUDP | intracellular | 1.17.4.1 | D781_3063 or D781_3064 or D781_3464 or D781_3465 | -
ATP:dUDP phosphotransferase | H(+) + ATP + dUDP <=> dUTP(3-) + ADP | intracellular | 2.7.4.6 | D781_3366 | -
dUTP nucleotidohydrolase | H2O + dUTP(3-) <=> H(+) + diphosphate(3-) + dUMP | intracellular | 3.6.1.19, 3.6.1.23 | D781_4509 or D781_3775 | -
ATP:dUMP phosphotransferase | dUDP + ADP <=> dUMP + ATP | intracellular | 2.7.4.14, 2.7.4.22, 2.7.4.25, 2.7.4.4, 2.7.4.9, 2.7.4.- | D781_1821 | -
ATP:deoxyuridine 5'-phosphotransferase | H(+) + dUMP + ADP <=> ATP + 2'-deoxyuridine | intracellular | 2.7.1.21, 2.7.1.76 | D781_2448 | -
Deoxycytidine aminohydrolase | H(+) + H2O + 2'-deoxycytidine <=> NH4(+) + 2'-deoxyuridine | intracellular | 3.5.4.14, 3.5.4.5 | D781_1476 | -
deoxyuridine:orthophosphate 2-deoxy-D-ribosyltransferase | 2'-deoxyuridine + phosphate <=> uracil + 2-deoxy-alpha-D-ribose 1-phosphate(2-) | intracellular | 2.4.2.1, 2.4.2.2, 2.4.2.23, 2.4.2.4 | D781_0614 or D781_0612 | -
thymidine:phosphate deoxy-alpha-D-ribosyltransferase | thymidine + phosphate <=> thymine + 2-deoxy-alpha-D-ribose 1-phosphate(2-) | intracellular | 2.4.2.2, 2.4.2.4 | D781_0612 | -
Uridine:phosphate alpha-D-ribosyltransferase | uridine + phosphate <=> uracil + alpha-D-ribose 1-phosphate(2-) | intracellular | 2.4.2.2, 2.4.2.3 | D781_0210 or D781_0950 | -
5,10-Methylenetetrahydrofolate:dUMP C-methyltransferase | (6R)-5,10-methylenetetrahydrofolate + dUMP <=> dTMP + dihydrofolate(2-) | intracellular | 2.1.1.45 | D781_3564 | -
ATP:dTMP phosphotransferase | dTDP + ADP <=> dTMP + ATP | intracellular | 2.7.4.12, 2.7.4.9 | D781_1821 | -
Thymidylate 5'-phosphohydrolase | H2O + dTMP <=> thymidine + phosphate | intracellular | 3.1.3.35, 3.1.3.5 | D781_0516 or D781_0783 or D781_1070 or D781_3101 | -
ATP:thymidine 5'-phosphotransferase | H(+) + dTMP + ADP <=> ATP + thymidine | intracellular | 2.7.1.21 | D781_2448 | -
UTP:RNA uridylyltransferase | diphosphate(3-) + A 3'-phosphopolynucleotide <=> UTP (3-) + A 3'-phosphopolynucleotide | intracellular | 2.7.7.48, 2.7.7.52, 2.7.7.6 | D781_0255 or D781_0256 or D781_4245 or D781_4531 | -
polyribonucleotide:phosphate uridylyltransferase | UDP + A 3'-phosphopolynucleotide <=> A 3'-phosphopolynucleotide + phosphate | intracellular | 2.7.7.8 | D781_0402 | -
CTP:RNA cytidylyltransferase (DNA-directed) | A 3'-phosphopolynucleotide + CTP(3-) <=> diphosphate(3-) + A 3'-phosphopolynucleotide | intracellular | 2.7.7.48, 2.7.7.6 | D781_0255 or D781_0256 or D781_4245 or D781_4531 | -
polyribonucleotide:phosphate cytidylyltransferase | CDP + A 3'-phosphopolynucleotide <=> A 3'-phosphopolynucleotide + phosphate | intracellular | 2.7.7.8 | D781_0402 | -
Deoxycytidine triphosphate:DNA deoxynucleotidyltransferase (DNA-directed) | diphosphate(3-) + DNA <=> dCTP(3-) + DNA | intracellular | 2.7.7.7 | D781_0002 or D781_0467 or D781_0600 or D781_0877 or D781_1057 or D781_1122 or D781_1822 or D781_2610 or D781_3041 or D781_3513 or D781_4552 | -
dCTP:uridine 5'-phosphotransferase | 2 H(+) + dCDP + UMP(2-) <=> uridine + dCTP(3-) | intracellular | 2.7.1.48 | D781_1483 | -
2'-Deoxyuridine 5'-triphosphate:oxydized-thioredoxin 2'-oxidoreductase | thioredoxin + CTP(3-) <=> thioredoxin disulfide + H2O + dCTP(3-) | intracellular | 1.17.4.2 | D781_0445 | -
ATP:dCDP phosphotransferase | H(+) + ATP + dCDP <=> dCTP(3-) + ADP | intracellular | 2.7.4.6 | D781_3366 | -
NADPH:oxidized-thioredoxin oxidoreductase | H(+) + thioredoxin disulfide + NADPH <=> thioredoxin + NADP(+) | intracellular | 1.6.4.5, 1.8.1.9 | D781_1597 | -
3-hydroxypropionate:NADP+ oxidoreductase | H(+) + 3-oxopropanoate + NADPH <=> NADP(+) + 3-hydroxypropanoate | intracellular | 1.1.1.-, 1.1.1.298 | D781_2354 | -
2'-Deoxycytidine diphosphate:oxidized-thioredoxin 2'-oxidoreductase | thioredoxin + CDP <=> thioredoxin disulfide + H2O + dCDP | intracellular | 1.17.4.1 | D781_3063 or D781_3064 or D781_3464 or D781_3465 | -
ATP:dCMP phosphotransferase | dCDP + ADP <=> dCMP(2-) + ATP | intracellular | 2.7.4.14, 2.7.4.25, 2.7.4.- | D781_1614 | -
2'-Deoxycytidine 5'-monophosphate phosphohydrolase | H2O + dCMP(2-) <=> 2'-deoxycytidine + phosphate | intracellular | 3.1.3.-, 3.1.3.5 | D781_0516 or D781_0783 or D781_1070 or D781_3101 | -
dCDP nucleotidohydrolase | H2O + dCDP <=> H(+) + dCMP(2-) + phosphate | intracellular | 3.6.1.12, 3.6.1.15, 3.6.1.19, 3.6.1.6, 3.6.1.9 | D781_1614 | -
dATP:uridine 5'-phosphotransferase | H(+) + dADP + UMP(2-) <=> dATP + uridine | intracellular | 2.7.1.48 | D781_1483 | -
dGTP:uridine 5'-phosphotransferase | 2 H(+) + dGDP + UMP(2-) <=> uridine + dGTP(3-) | intracellular | 2.7.1.48 | D781_1483 | -
dTTP:uridine 5'-phosphotransferase | 2 H(+) + dTDP + UMP(2-) <=> uridine + dTTP(3-) | intracellular | 2.7.1.48 | D781_1483 | -
deoxythymidine triphosphate:DNA deoxynucleotidyltransferase (DNA-directed) | diphosphate(3-) + DNA <=> dTTP(3-) + DNA | intracellular | 2.7.7.7 | D781_0002 or D781_0467 or D781_0600 or D781_0877 or D781_1057 or D781_1122 or D781_1822 or D781_2610 or D781_3041 or D781_3513 or D781_4552 | -
ATP:dTDP phosphotransferase | H(+) + dTDP + ATP <=> dTTP(3-) + ADP | intracellular | 2.7.4.6 | D781_3366 | -
Uridine 5'-monophosphate phosphohydrolase | H2O + UMP(2-) <=> uridine + phosphate | intracellular | 3.1.3.1, 3.1.3.2, 3.1.3.25, 3.1.3.31, 3.1.3.5, 3.1.4.16 | D781_0516 or D781_0783 or D781_1070 or D781_3101 | -
Uridine triphosphate pyrophosphohydrolase | H(+) + diphosphate(3-) + UMP(2-) <=> UTP (3-) + H2O | intracellular | 3.1.3.31, 3.1.4.1, 3.6.1.19, 3.6.1.23, 3.6.1.8, 3.6.1.9 | D781_0754 or D781_3775 | -
ATP:UDP phosphotransferase | H(+) + UDP + ATP <=> UTP (3-) + ADP | intracellular | 2.7.4.6 | D781_3366 | -
UTP:L-glutamine amido-ligase (ADP-forming) | 2 H(+) + CTP(3-) + ADP + L-glutamate + phosphate <=> UTP (3-) + H2O + ATP + L-glutamine zwitterion | intracellular | 6.3.4.2 | D781_0755 | -
hydrogen-carbonate:L-glutamine amido-ligase (ADP-forming, carbamate-phosphorylating) | H2O + 2 ATP + L-glutamine zwitterion + bicarbonate <=> 2 H(+) + carbamoyl phosphate(2-) + 2 ADP + L-glutamate + phosphate | intracellular | 6.3.5.5 | D781_0656 or D781_0657 | -
carbamoyl-phosphate:L-aspartate carbamoyltransferase | H(+) + N-carbamoyl-L-aspartate(2-) + phosphate <=> carbamoyl phosphate(2-) + L-aspartate(1-) | intracellular | 2.1.3.2 | D781_0459 or D781_0460 | -
CTP diphosphohydrolase (diphosphate-forming) | H2O + CTP(3-) <=> H(+) + diphosphate(3-) + CMP | intracellular | 3.6.1.-, 3.6.1.19, 3.6.1.8 | D781_0754 | -
UDP-glucose glucophosphohydrolase | H2O + UDP-D-glucose(2-) <=> 2 H(+) + UMP(2-) + alpha-D-glucose 1-phosphate(2-) | intracellular | 3.6.1.45, 3.6.1.8, 3.6.1.9 | D781_0754 | -
(S)-dihydroorotate:fumarate oxidoreductase | orotate + succinate(2-) <=> (S)-dihydroorotate + fumarate(2-) | intracellular | 1.3.98.1 | D781_1646 | -
(S)-dihydroorotate amidohydrolase | H2O + (S)-dihydroorotate <=> H(+) + N-carbamoyl-L-aspartate(2-) | intracellular | 3.5.2.3 | D781_1806 or D781_4118 | -
(S)-dihydroorotate:quinone oxidoreductase | orotate + a quinol <=> a quinone + (S)-dihydroorotate | intracellular | 1.3.5.2 | D781_1646 | -
(S)-dihydroorotate:NAD+ oxidoreductase | H(+) + NADH(2-) + orotate <=> (S)-dihydroorotate + NAD(+) | intracellular | 1.3.1.14, 1.3.3.2, 1.3.99.11 | D781_1646 | -
ATP:CDP phosphotransferase | H(+) + CDP + ATP <=> CTP(3-) + ADP | intracellular | 2.7.4.3, 2.7.4.6 | D781_3366 | -
ATP:CMP phosphotransferase | CDP + ADP <=> ATP + CMP | intracellular | 2.7.4.14, 2.7.4.25, 2.7.4.3 | D781_1614 | -
2',3'-Cyclic UMP 3'-nucleotidohydrolase | H2O + 2',3'-cyclic UMP <=> H(+) + 3'-UMP | intracellular | 3.1.4.16 | D781_0355 or D781_4387 | -
2',3'-Cyclic CMP 3'-nucleotidohydrolase | H2O + 2',3'-cyclic CMP <=> H(+) + 3'-CMP | intracellular | 3.1.4.16 | D781_0355 or D781_4387 | -

Genes: D781_3063, D781_3064, D781_3464, D781_3465, D781_3526, D781_1614, D781_0656, D781_0657, D781_0459, D781_0460, D781_1806, D781_4118, D781_1646, D781_4512, D781_0402, D781_0255, D781_0256, D781_4245, D781_4531, D781_3366, D781_1484, D781_0755, D781_3292, D781_1483, D781_0516, D781_0783, D781_1070, D781_3101, D781_0210, D781_0950, D781_1476, D781_1597, D781_0445, D781_0002, D781_0467, D781_0600, D781_0877, D781_1057, D781_1122, D781_1822, D781_2610, D781_3041, D781_3513, D781_4552, D781_4509, D781_3775, D781_1821, D781_2448, D781_0614, D781_0612, D781_3564, D781_2397, D781_0754, D781_0355, D781_4387, D781_2354